32022.895 (emmamglass/PATHGENN): genome-scale metabolic model of Campylobacter jejuni subsp. jejuni
File 32022.895.sbml in the GitHub repository emmamglass/PATHGENN.

The model has 850 reactions, 933 metabolites and 585 genes. Metabolites by compartment: cytosol 884, extracellular 49.
The model file names no subsystems; reactions are grouped by the subsystem or pathway that their identifiers have in BiGG, VMH, KEGG or MetaCyc, so a group may be only a fragment of its pathway.

Subsystems (reactions, genes):
- Reactions with no subsystem: 79, 79
- Purine metabolism: 68, 63
- Exchange and demand reactions: 50, 0
- Transport: 44, 0
- Fatty acid biosynthesis: 38, 10
- Pyrimidine metabolism: 34, 31
- Arginine and proline metabolism: 24, 21
- Lipopolysaccharide biosynthesis: 21, 26
- Cysteine and methionine metabolism: 20, 18
- Glycolysis / Gluconeogenesis: 19, 21
- Amino sugar and nucleotide sugar metabolism: 19, 18
- Phenylalanine, tyrosine and tryptophan biosynthesis: 18, 21
- Ubiquinone and other terpenoid-quinone biosynthesis: 18, 17
- Glycine, serine and threonine metabolism: 16, 18
- Valine, leucine and isoleucine biosynthesis: 16, 9
- Folate biosynthesis: 16, 15
- Glycerophospholipid metabolism: 14, 10
- Alanine, aspartate and glutamate metabolism: 13, 16
- Pantothenate and CoA biosynthesis: 13, 11
- Porphyrin and chlorophyll metabolism: 12, 17
- Nicotinate and nicotinamide metabolism: 12, 13
- Lysine biosynthesis: 11, 13
- Terpenoid backbone biosynthesis: 11, 9
- Histidine metabolism: 10, 12
- Citrate cycle (TCA cycle): 10, 18
- Pentose phosphate pathway: 10, 13
- Selenocompound metabolism: 8, 18
- Propanoate metabolism: 8, 7
- Pyruvate metabolism: 8, 9
- Vitamin B6 metabolism: 8, 6
- Thiamine metabolism: 8, 10
- Riboflavin metabolism: 8, 7
- Valine, leucine and isoleucine degradation: 8, 4
- Glyoxylate and dicarboxylate metabolism: 7, 17
- Biotin metabolism: 7, 7
- Aminobenzoate degradation: 7, 8
- Sulfur metabolism: 7, 8
- Fructose and mannose metabolism: 7, 9
- Glutathione metabolism: 7, 7
- Phenylalanine metabolism: 6, 9
- Nitrogen metabolism: 6, 11
- Methane metabolism: 6, 6
- Peptidoglycan biosynthesis: 6, 8
- One carbon pool by folate: 6, 7
- Glucosinolate biosynthesis: 6, 1
- Chlorocyclohexane and chlorobenzene degradation: 5, 1
- Starch and sucrose metabolism: 5, 4
- Tryptophan metabolism: 4, 7
- Glycerolipid metabolism: 4, 5
- Streptomycin biosynthesis: 4, 4
- Drug metabolism - cytochrome P450: 3, 1
- D-Alanine metabolism: 3, 4
- Nitrotoluene degradation: 3, 2
- D-Glutamine and D-glutamate metabolism: 3, 3
- Inositol phosphate metabolism: 3, 2
- Chloroalkane and chloroalkene degradation: 2, 3
- Naphthalene degradation: 2, 1
- Tyrosine metabolism: 2, 2
- Fluorobenzoate degradation: 2, 1
- Toluene degradation: 2, 1
- Cyanoamino acid metabolism: 2, 1
- Styrene degradation: 2, 3
- molybdenum cofactor biosynthesis: 2, 7
- Carbon fixation in photosynthetic organisms: 2, 2
- Phenylpropanoid biosynthesis: 2, 1
- Benzoate degradation: 2, 3
- Aminoacyl-tRNA biosynthesis: 2, 3
- Ether lipid metabolism: 2, 1
- beta-Alanine metabolism: 2, 3
- Drug metabolism - other enzymes: 2, 3
- Taurine and hypotaurine metabolism: 2, 2
- pyoverdine I biosynthesis: 2, 0
- Biosynthesis of unsaturated fatty acids: 1, 2
- Metabolism of xenobiotics by cytochrome P450: 1, 1
- Fatty Acid Degradation: 1, 1
- Retinol metabolism: 1, 1
- Kdo transfer to lipid IVA III (Chlamydia): 1, 4
- superpathway of seleno-compound metabolism: 1, 1
- C5-Branched dibasic acid metabolism: 1, 2
- Biosynthesis of ansamycins: 1, 1
- trehalose degradation I (low osmolarity): 1, 1
- Xylene degradation: 1, 2
- cyanate degradation: 1, 1
- Pentose and glucuronate interconversions: 1, 1
- Sphingolipid metabolism: 1, 1
- Butirosin and neomycin biosynthesis: 1, 1
- Phosphonate and phosphinate metabolism: 1, 1
- base-degraded thiamine salvage: 1, 1
- Polyketide sugar unit biosynthesis: 1, 1
- Ascorbate and aldarate metabolism: 1, 1
- superpathway of (Kdo)2-lipid A biosynthesis: 1, 1
- Galactose metabolism: 1, 1
- N-Glycan biosynthesis: 1, 1
- beta-alanine biosynthesis II: 1, 1
- S-methyl-5'-thioadenosine degradation III: 1, 1
- L-methionine biosynthesis IV (archaea): 1, 0
- L-lysine biosynthesis I: 1, 0
- nitrogen fixation I (ferredoxin): 1, 0
- nitrite-dependent anaerobic methane oxidation: 1, 0
- nitrogen fixation II (flavodoxin): 1, 0
- iron reduction and absorption: 1, 0

Biomass reaction Biomass Reaction: 0.4 Protein biosynthesis + 0.15 RNA transcription + 0.05 DNA replication + 0.05 Lipid + 0.2 Cofactor Pool + 20 H2O + 20 ATP => Biomass + 20 ADP + 20 Phosphate